Methionine and cysteine metabolism in Enterococcus faecalis B939
Subsystem of AGORA2 Enterococcus faecalis B939, a genome-scale metabolic model of Enterococcus faecalis B939, version 2.01. It holds 11 reactions and 16 genes.

- S-Adenosyl-L-homocysteine + H2O <=> Adenine + S-Ribosyl-L-homocysteine in the cytosol. S-adenosylhomocysteine nucleosidase reversible (EC 3.2.2.9), encoded by SC3_RS18540 and SC3_RS18540. MetaNetX MNXR579.
- S-Ribosyl-L-homocysteine => 4,5-dihydroxy-2,3-pentanedione + L-homocysteine in the cytosol. S-ribosylhomocysteine cleavage enzyme (EC 4.4.1.21), encoded by SC3_RS11480. MetaNetX MNXR4623.
- L-homocysteine + L-serine => L-cystathionine + H2O in the cytosol. Cystathionine Beta-Synthase (EC 4.2.1.22), encoded by 1157367.3.1512_5.peg or 1157367.3.278_8.peg. Rhea 10115; KEGG R01290; MetaNetX MNXR97019.
- L-cystathionine + H2O => 2-Oxobutanoate + L-cysteine + Ammonium in the cytosol. Cystathionine G-Lyase (EC 4.4.1.1), encoded by SC3_RS07170. Rhea 14008; KEGG R01001; MetaNetX MNXR97012.
- L-cysteine + H2O => Hydrogen sulfide + Ammonium + Pyruvate in the cytosol. Cysteine Desulfhydrase (EC 4.4.1.1), encoded by SC3_RS07170 or (SC3_RS20290 or SC3_RS06930). MetaNetX MNXR82085.
- O-Acetyl-L-serine + Hydrogen sulfide => Acetate + L-cysteine + H+ in the cytosol. cysteine synthase (EC 2.5.1.47), encoded by 1157367.3.1512_5.peg or 1157367.3.278_8.peg. MetaNetX MNXR30965.
- O-Acetyl-L-serine + Reduced thioredoxin + thiosulfate(2-) <=> Acetate + L-cysteine + H+ + Sulfite + Oxidized thioredoxin in the cytosol. cysteine synthase (Thiosulfate) (EC 2.5.1.47), encoded by SC3_RS13430. MetaNetX MNXR82091.
- L-Methionine Sulfoxide + Reduced thioredoxin <=> H2O + L-methionine + Oxidized thioredoxin in the cytosol. L-methionine-S-oxide reductase, reversible (EC 1.8.4.13, 1.8.4.14), encoded by SC3_RS13885. MetaNetX MNXR83306.
- ATP + H2O + L-methionine => S-Adenosyl-L-methionine + phosphate + Diphosphate in the cytosol. Methionine Adenosyltransferase (EC 2.5.1.6), encoded by SC3_RS09500. Rhea 21083; KEGG R00177; MetaNetX MNXR101407.
- Acetyl-CoA + L-serine => O-Acetyl-L-serine + CoA in the cytosol. Serine acetyltransferase (EC 2.3.1.30), encoded by 1157367.3.1080_3.peg or 1157367.3.86_1.peg. MetaNetX MNXR4808.
- L-serine => Ammonium + Pyruvate in the cytosol. L-Serine Ammonia-Lyase Ec:4.3.1.17, encoded by (SC3_RS04705 or SC3_RS18660) and (SC3_RS04700 or SC3_RS18655). MetaNetX MNXR84190.